A KEGG organism pathway
Organism: Shewanella sp. ANA-3 (Prokaryotes > Bacteria > other Gammaproteobacteria > Shewanella) (part 3 of 8)
Projected from a reference pathway through KEGG orthologs, so not all of it need apply to this organism.

Reaction sequence 18 (genes listed for only part of it):
1) Sulfur-carrier protein <=> Adenylyl-[sulfur-carrier protein]. Sulfur-carrier protein + ATP <=> Adenylyl-[sulfur-carrier protein] + Diphosphate (R07459, EC 2.7.7.73). Catalysed by sulfur carrier protein ThiS adenylyltransferase: Shewana3_1938.
2) Adenylyl-[sulfur-carrier protein] <=> Thiocarboxy-[sulfur-carrier protein]. [Enzyme]-S-sulfanylcysteine + Adenylyl-[sulfur-carrier protein] + Reduced acceptor <=> AMP + Thiocarboxy-[sulfur-carrier protein] + [Enzyme]-cysteine + Acceptor (R07461, EC 2.8.1.4). Catalysed by tRNA uracil 4-sulfurtransferase: Shewana3_2896.
3) New starting compound: L-Tyrosine <=> Iminoglycine. L-Tyrosine + S-Adenosyl-L-methionine + Reduced acceptor <=> Iminoglycine + 4-Cresol + 5'-Deoxyadenosine + L-Methionine + Acceptor (R10246, EC 4.1.99.19). Catalysed by 2-iminoacetate synthase: Shewana3_0708, Shewana3_1941.
4) 1-Deoxy-D-xylulose 5-phosphate + Iminoglycine + Thiocarboxy-[sulfur-carrier protein] <=> 2-[(2R,5Z)-2-Carboxy-4-methylthiazol-5(2H)-ylidene]ethyl phosphate. 1-Deoxy-D-xylulose 5-phosphate + Iminoglycine + Thiocarboxy-[sulfur-carrier protein] <=> 2-[(2R,5Z)-2-Carboxy-4-methylthiazol-5(2H)-ylidene]ethyl phosphate + Sulfur-carrier protein + 2 H2O (R10247, EC 2.8.1.10). Catalysed by thiazole synthase: Shewana3_1940.
5) 2-[(2R,5Z)-2-Carboxy-4-methylthiazol-5(2H)-ylidene]ethyl phosphate <=> 2-(2-Carboxy-4-methylthiazol-5-yl)ethyl phosphate. Reaction R09977. No gene is listed for this step.
6) New starting compound: Aminoimidazole ribotide <=> 4-Amino-2-methyl-5-(phosphooxymethyl)pyrimidine. Aminoimidazole ribotide + S-Adenosyl-L-methionine <=> 4-Amino-2-methyl-5-(phosphooxymethyl)pyrimidine + 5'-Deoxyadenosine + L-Methionine + Formate + CO (R03472, EC 4.1.99.17). Catalysed by phosphomethylpyrimidine synthase: Shewana3_1936.
7) 4-Amino-2-methyl-5-(phosphooxymethyl)pyrimidine <=> 4-Amino-5-hydroxymethyl-2-methylpyrimidine diphosphate. ATP + 4-Amino-2-methyl-5-(phosphooxymethyl)pyrimidine <=> ADP + 4-Amino-5-hydroxymethyl-2-methylpyrimidine diphosphate (R04509, EC 2.7.4.7). Catalysed by hydroxymethylpyrimidine kinase / phosphomethylpyrimidine kinase / thiamine-phosphate diphosphorylase: Shewana3_1937.
8) 4-Amino-5-hydroxymethyl-2-methylpyrimidine diphosphate + 2-(2-Carboxy-4-methylthiazol-5-yl)ethyl phosphate <=> Thiamin monophosphate. 4-Amino-5-hydroxymethyl-2-methylpyrimidine diphosphate + 2-(2-Carboxy-4-methylthiazol-5-yl)ethyl phosphate <=> Thiamin monophosphate + Diphosphate + CO2 (R10712, EC 2.5.1.3). Catalysed by hydroxymethylpyrimidine kinase / phosphomethylpyrimidine kinase / thiamine-phosphate diphosphorylase: Shewana3_1937.
9) Thiamin monophosphate <=> Thiamin diphosphate. ATP + Thiamin monophosphate <=> ADP + Thiamin diphosphate (R00617, EC 2.7.4.16). Catalysed by thiamine-monophosphate kinase: Shewana3_1101.

Reaction sequence 19:
1) ADP <=> dADP. dADP + Thioredoxin disulfide + H2O <=> Thioredoxin + ADP (R02017, EC 1.17.4.1). Catalysed by ribonucleoside-diphosphate reductase alpha chain: Shewana3_1969; ribonucleoside-diphosphate reductase beta chain: Shewana3_1968.
2) dADP <=> dATP. ATP + dADP <=> ADP + dATP (R01137, EC 2.7.4.6). Catalysed by nucleoside-diphosphate kinase: Shewana3_2272.
3) New starting compound: GDP <=> dGDP. dGDP + Thioredoxin disulfide + H2O <=> GDP + Thioredoxin (R02019, EC 1.17.4.1). Catalysed by ribonucleoside-diphosphate reductase alpha chain: Shewana3_1969; ribonucleoside-diphosphate reductase beta chain: Shewana3_1968.
4) dGDP <=> dGTP. ATP + dGDP <=> ADP + dGTP (R01857, EC 2.7.4.6). Catalysed by nucleoside-diphosphate kinase: Shewana3_2272.
5) New starting compound: CDP <=> dCDP. dCDP + Thioredoxin disulfide + H2O <=> Thioredoxin + CDP (R02024, EC 1.17.4.1). Catalysed by ribonucleoside-diphosphate reductase alpha chain: Shewana3_1969; ribonucleoside-diphosphate reductase beta chain: Shewana3_1968.
6) dCDP <=> dCTP. ATP + dCDP <=> ADP + dCTP (R02326, EC 2.7.4.6). Catalysed by nucleoside-diphosphate kinase: Shewana3_2272.
7) New starting compound: UDP <=> dUDP. dUDP + Thioredoxin disulfide + H2O <=> Thioredoxin + UDP (R02018, EC 1.17.4.1). Catalysed by ribonucleoside-diphosphate reductase alpha chain: Shewana3_1969; ribonucleoside-diphosphate reductase beta chain: Shewana3_1968.
8) dUDP <=> dUTP. ATP + dUDP <=> ADP + dUTP (R02331, EC 2.7.4.6). Catalysed by nucleoside-diphosphate kinase: Shewana3_2272.

Reaction sequence 20:
1) Oxaloacetate <=> Phosphoenolpyruvate. ATP + Oxaloacetate <=> ADP + Phosphoenolpyruvate + CO2 (R00341, EC 4.1.1.49). Catalysed by phosphoenolpyruvate carboxykinase (ATP): Shewana3_0147.
2) Phosphoenolpyruvate <=> 2-Phospho-D-glycerate. 2-Phospho-D-glycerate <=> Phosphoenolpyruvate + H2O (R00658, EC 4.2.1.11). Catalysed by enolase 1/2/3: Shewana3_1116.
3) 2-Phospho-D-glycerate <=> 3-Phospho-D-glycerate (R01518, EC 5.4.2.12). Catalysed by 2,3-bisphosphoglycerate-independent phosphoglycerate mutase: Shewana3_0051.
4) 3-Phospho-D-glycerate <=> 3-Phospho-D-glyceroyl phosphate. ATP + 3-Phospho-D-glycerate <=> ADP + 3-Phospho-D-glyceroyl phosphate (R01512, EC 2.7.2.3). Catalysed by phosphoglycerate kinase: Shewana3_3351.
5) 3-Phospho-D-glyceroyl phosphate <=> D-Glyceraldehyde 3-phosphate. D-Glyceraldehyde 3-phosphate + Orthophosphate + NAD+ <=> 3-Phospho-D-glyceroyl phosphate + NADH + H+ (R01061, EC 1.2.1.12). Catalysed by glyceraldehyde 3-phosphate dehydrogenase (phosphorylating): Shewana3_2122, Shewana3_2124.
6) D-Glyceraldehyde 3-phosphate <=> Glycerone phosphate (R01015, EC 5.3.1.1). Catalysed by triosephosphate isomerase (TIM): Shewana3_1026.
7) Glycerone phosphate + D-Glyceraldehyde 3-phosphate <=> D-Fructose 1,6-bisphosphate. D-Fructose 1,6-bisphosphate <=> Glycerone phosphate + D-Glyceraldehyde 3-phosphate (R01068, EC 4.1.2.13). Catalysed by fructose-bisphosphate aldolase, class II: Shewana3_3350.
8) D-Fructose 1,6-bisphosphate <=> D-Fructose 6-phosphate. D-Fructose 1,6-bisphosphate + H2O <=> D-Fructose 6-phosphate + Orthophosphate (R00762, EC 3.1.3.11). Catalysed by fructose-1,6-bisphosphatase I: Shewana3_0648.

Reaction sequence 21:
1) Chorismate <=> 4-Hydroxybenzoate. Reaction R01302 (Shewana3_0125), as in step 1 of reaction sequence 17.
2) 4-Hydroxybenzoate + all-trans-Polyprenyl diphosphate <=> 4-Hydroxy-3-polyprenylbenzoate. Reaction R05000 (Shewana3_0470), as in step 2 of reaction sequence 17.
3) 4-Hydroxy-3-polyprenylbenzoate <=> 2-Polyprenylphenol. Reaction R04985 (Shewana3_0506, Shewana3_0792), as in step 3 of reaction sequence 17.
4) 2-Polyprenylphenol <=> 2-Polyprenyl-6-hydroxyphenol. 2-Polyprenylphenol + Prephenate + Acceptor <=> 2-Polyprenyl-6-hydroxyphenol + Phenylpyruvate + CO2 + Reduced acceptor (R13439, EC 1.97.1.15). Catalysed by 2-(all-trans-polyprenyl)phenol 6-hydroxylase (prephenate) UbiU: Shewana3_1065; 2-(all-trans-polyprenyl)phenol 6-hydroxylase (prephenate) UbiV: Shewana3_1064.
5) 2-Polyprenyl-6-hydroxyphenol <=> 2-Polyprenyl-6-methoxyphenol. Reaction R08769 (Shewana3_1971), as in step 5 of reaction sequence 17.
6) 2-Polyprenyl-6-methoxyphenol <=> 2-Methoxy-6-all-trans-polyprenyl-1,4-benzoquinol. 2-Polyprenyl-6-methoxyphenol + Prephenate + Acceptor <=> 2-Methoxy-6-all-trans-polyprenyl-1,4-benzoquinol + Phenylpyruvate + CO2 + Reduced acceptor (R13440, EC 1.97.1.15). Catalysed by 2-(all-trans-polyprenyl)phenol 6-hydroxylase (prephenate) UbiU: Shewana3_1065; 2-(all-trans-polyprenyl)phenol 6-hydroxylase (prephenate) UbiV: Shewana3_1064.
7) 2-Methoxy-6-all-trans-polyprenyl-1,4-benzoquinol <=> 5-Methoxy-2-methyl-3-(all-trans-polyprenyl)benzene-1,4-diol. Reaction R09737 (Shewana3_3725), as in step 7 of reaction sequence 17.
8) 5-Methoxy-2-methyl-3-(all-trans-polyprenyl)benzene-1,4-diol <=> 3-Demethylubiquinol. 5-Methoxy-2-methyl-3-(all-trans-polyprenyl)benzene-1,4-diol + Prephenate + Acceptor <=> 3-Demethylubiquinol + Phenylpyruvate + CO2 + Reduced acceptor (R13441, EC 1.97.1.15). Catalysed by 2-(all-trans-polyprenyl)phenol 6-hydroxylase (prephenate) UbiU: Shewana3_1065; 2-(all-trans-polyprenyl)phenol 6-hydroxylase (prephenate) UbiV: Shewana3_1064.
9) 3-Demethylubiquinol <=> Ubiquinol. Reaction R12657 (Shewana3_1971), as in step 9 of reaction sequence 17.

Reaction sequence 22:
1) Oxaloacetate + Propanoyl-CoA <=> 2-Methylcitrate. 2-Methylcitrate + CoA <=> Propanoyl-CoA + Oxaloacetate + H2O (R00931, EC 2.3.3.5). Catalysed by 2-methylcitrate synthase: Shewana3_3826.
2) 2-Methylcitrate <=> 2-Methyl-trans-aconitate. 2-Methylcitrate <=> 2-Methyl-trans-aconitate + H2O (R11263, EC 4.2.1.117). Catalysed by 2-methylcitrate dehydratase (2-methyl-trans-aconitate forming): Shewana3_3827.
3) 2-Methyl-trans-aconitate <=> (Z)-But-2-ene-1,2,3-tricarboxylate (R11264, EC 5.3.3.-). Catalysed by 2-methylaconitate isomerase: Shewana3_3828.
4) (Z)-But-2-ene-1,2,3-tricarboxylate <=> (2S,3R)-3-Hydroxybutane-1,2,3-tricarboxylate. (2S,3R)-3-Hydroxybutane-1,2,3-tricarboxylate <=> (Z)-But-2-ene-1,2,3-tricarboxylate + H2O (R04425, EC 4.2.1.99). Catalysed by aconitate hydratase 2 / 2-methylisocitrate dehydratase: Shewana3_0433.
5) (2S,3R)-3-Hydroxybutane-1,2,3-tricarboxylate <=> Succinate. (2S,3R)-3-Hydroxybutane-1,2,3-tricarboxylate <=> Pyruvate + Succinate (R00409, EC 4.1.3.30). Catalysed by isocitrate/methylisocitrate lyase: Shewana3_2942; methylisocitrate lyase: Shewana3_3825.
6) Succinate <=> Fumarate. Reaction R02164 (Shewana3_0403, Shewana3_1708, Shewana3_1709, Shewana3_1706, Shewana3_1707, Shewana3_0404, Shewana3_0401, Shewana3_0402), as in step 8 of reaction sequence 3.
7) Fumarate <=> (S)-Malate. Reaction R01082 (Shewana3_2302), as in step 9 of reaction sequence 3.
8) (S)-Malate <=> Oxaloacetate. Reaction R00342 (Shewana3_3509), as in step 10 of reaction sequence 3.

Reaction sequence 23:
1) Phosphoenolpyruvate + D-Erythrose 4-phosphate <=> 2-Dehydro-3-deoxy-D-arabino-heptonate 7-phosphate. Phosphoenolpyruvate + D-Erythrose 4-phosphate + H2O <=> 2-Dehydro-3-deoxy-D-arabino-heptonate 7-phosphate + Orthophosphate (R01826, EC 2.5.1.54). Catalysed by 3-deoxy-7-phosphoheptulonate synthase: Shewana3_1734, Shewana3_3013, Shewana3_3528.
2) 2-Dehydro-3-deoxy-D-arabino-heptonate 7-phosphate <=> 3-Dehydroquinate. 2-Dehydro-3-deoxy-D-arabino-heptonate 7-phosphate <=> 3-Dehydroquinate + Orthophosphate (R03083, EC 4.2.3.4). Catalysed by 3-dehydroquinate synthase: Shewana3_3893.
3) 3-Dehydroquinate <=> 3-Dehydroshikimate. 3-Dehydroquinate <=> 3-Dehydroshikimate + H2O (R03084, EC 4.2.1.10). Catalysed by 3-dehydroquinate dehydratase II: Shewana3_0511.
4) 3-Dehydroshikimate <=> Shikimate. Shikimate + NADP+ <=> 3-Dehydroshikimate + NADPH + H+ (R02413, EC 1.1.1.25). Catalysed by shikimate dehydrogenase: Shewana3_0043.
5) Shikimate <=> Shikimate 3-phosphate. ATP + Shikimate <=> ADP + Shikimate 3-phosphate (R02412, EC 2.7.1.71). Catalysed by shikimate kinase: Shewana3_3894.
6) Shikimate 3-phosphate <=> 5-O-(1-Carboxyvinyl)-3-phosphoshikimate. Phosphoenolpyruvate + Shikimate 3-phosphate <=> Orthophosphate + 5-O-(1-Carboxyvinyl)-3-phosphoshikimate (R03460, EC 2.5.1.19). Catalysed by 3-phosphoshikimate 1-carboxyvinyltransferase: Shewana3_1975.
7) 5-O-(1-Carboxyvinyl)-3-phosphoshikimate <=> Chorismate. 5-O-(1-Carboxyvinyl)-3-phosphoshikimate <=> Chorismate + Orthophosphate (R01714, EC 4.2.3.5). Catalysed by chorismate synthase: Shewana3_1469.

Reaction sequence 24:
1) D-Erythrose 4-phosphate <=> 4-Phospho-D-erythronate. D-Erythrose 4-phosphate + NAD+ + H2O <=> 4-Phospho-D-erythronate + NADH + H+ (R01825, EC 1.2.1.72). Catalysed by D-erythrose 4-phosphate dehydrogenase: Shewana3_3352.
2) 4-Phospho-D-erythronate <=> 2-Oxo-3-hydroxy-4-phosphobutanoate. 4-Phospho-D-erythronate + NAD+ <=> 2-Oxo-3-hydroxy-4-phosphobutanoate + NADH + H+ (R04210, EC 1.1.1.290). Catalysed by erythronate-4-phosphate dehydrogenase: Shewana3_1476.
3) 2-Oxo-3-hydroxy-4-phosphobutanoate <=> O-Phospho-4-hydroxy-L-threonine. O-Phospho-4-hydroxy-L-threonine + 2-Oxoglutarate <=> 2-Oxo-3-hydroxy-4-phosphobutanoate + L-Glutamate (R05085, EC 2.6.1.52). Catalysed by phosphoserine aminotransferase: Shewana3_1973.
4) O-Phospho-4-hydroxy-L-threonine <=> 2-Amino-3-oxo-4-phosphonooxybutyrate. O-Phospho-4-hydroxy-L-threonine + NAD+ <=> 2-Amino-3-oxo-4-phosphonooxybutyrate + NADH + H+ (R05681, EC 1.1.1.262). Catalysed by 4-hydroxythreonine-4-phosphate dehydrogenase: Shewana3_3208.
5) 2-Amino-3-oxo-4-phosphonooxybutyrate <=> 3-Amino-2-oxopropyl phosphate. 2-Amino-3-oxo-4-phosphonooxybutyrate <=> 3-Amino-2-oxopropyl phosphate + CO2 (R07406, EC 1.1.1.262). Catalysed by 4-hydroxythreonine-4-phosphate dehydrogenase: Shewana3_3208.
6) 3-Amino-2-oxopropyl phosphate <=> Pyridoxine phosphate. 3-Amino-2-oxopropyl phosphate + 1-Deoxy-D-xylulose 5-phosphate <=> Pyridoxine phosphate + Orthophosphate + 2 H2O (R05838, EC 2.6.99.2). Catalysed by pyridoxine 5-phosphate synthase: Shewana3_3023.
7) Pyridoxine phosphate <=> Pyridoxal phosphate. Pyridoxine phosphate + Oxygen <=> Hydrogen peroxide + Pyridoxal phosphate (R00278, EC 1.4.3.5). Catalysed by pyridoxamine 5'-phosphate oxidase: Shewana3_1626.

Reaction sequence 25:
1) D-Fructose 6-phosphate <=> D-Glucosamine 6-phosphate. L-Glutamine + D-Fructose 6-phosphate <=> L-Glutamate + D-Glucosamine 6-phosphate (R00768, EC 2.6.1.16). Catalysed by glutamine---fructose-6-phosphate transaminase (isomerizing): Shewana3_3113, Shewana3_4125.
2) D-Glucosamine 6-phosphate <=> alpha-D-Glucosamine 1-phosphate. alpha-D-Glucosamine 1-phosphate <=> D-Glucosamine 6-phosphate (R02060, EC 5.4.2.10). Catalysed by phosphoglucosamine mutase: Shewana3_1025.
3) alpha-D-Glucosamine 1-phosphate <=> N-Acetyl-alpha-D-glucosamine 1-phosphate. Acetyl-CoA + alpha-D-Glucosamine 1-phosphate <=> CoA + N-Acetyl-alpha-D-glucosamine 1-phosphate (R05332, EC 2.3.1.157). Catalysed by bifunctional UDP-N-acetylglucosamine pyrophosphorylase / glucosamine-1-phosphate N-acetyltransferase: Shewana3_4128.
4) N-Acetyl-alpha-D-glucosamine 1-phosphate <=> UDP-N-acetyl-alpha-D-glucosamine. UTP + N-Acetyl-alpha-D-glucosamine 1-phosphate <=> Diphosphate + UDP-N-acetyl-alpha-D-glucosamine (R00416, EC 2.7.7.23). Catalysed by bifunctional UDP-N-acetylglucosamine pyrophosphorylase / glucosamine-1-phosphate N-acetyltransferase: Shewana3_4128.
5) UDP-N-acetyl-alpha-D-glucosamine <=> UDP-N-acetyl-3-(1-carboxyvinyl)-D-glucosamine. Phosphoenolpyruvate + UDP-N-acetyl-alpha-D-glucosamine <=> UDP-N-acetyl-3-(1-carboxyvinyl)-D-glucosamine + Orthophosphate (R00660, EC 2.5.1.7). Catalysed by UDP-N-acetylglucosamine 1-carboxyvinyltransferase: Shewana3_0684.
6) UDP-N-acetyl-3-(1-carboxyvinyl)-D-glucosamine <=> UDP-N-acetylmuramate. UDP-N-acetylmuramate + NAD+ <=> UDP-N-acetyl-3-(1-carboxyvinyl)-D-glucosamine + NADH + H+ (R03191, EC 1.3.1.98). Catalysed by UDP-N-acetylmuramate dehydrogenase: Shewana3_0182. Alternatively: UDP-N-acetylmuramate + NADP+ <=> UDP-N-acetyl-3-(1-carboxyvinyl)-D-glucosamine + NADPH + H+ (R03192, EC 1.3.1.98). Catalysed by UDP-N-acetylmuramate dehydrogenase: Shewana3_0182.

Reaction sequence 26:
1) Chorismate <=> Anthranilate. Chorismate + Ammonia <=> Anthranilate + Pyruvate + H2O (R00985, EC 4.1.3.27). Catalysed by anthranilate synthase component I: Shewana3_1520; anthranilate synthase component II: Shewana3_1519. Alternatively: Chorismate + L-Glutamine <=> Anthranilate + Pyruvate + L-Glutamate (R00986, EC 4.1.3.27). Catalysed by anthranilate synthase component I: Shewana3_1520; anthranilate synthase component II: Shewana3_1519.
2) Anthranilate <=> N-(5-Phospho-D-ribosyl)anthranilate. N-(5-Phospho-D-ribosyl)anthranilate + Diphosphate <=> Anthranilate + 5-Phospho-alpha-D-ribose 1-diphosphate (R01073, EC 2.4.2.18). Catalysed by anthranilate phosphoribosyltransferase: Shewana3_1518.
3) N-(5-Phospho-D-ribosyl)anthranilate <=> 1-(2-Carboxyphenylamino)-1-deoxy-D-ribulose 5-phosphate (R03509, EC 5.3.1.24). Catalysed by indole-3-glycerol phosphate synthase / phosphoribosylanthranilate isomerase: Shewana3_1517.
4) 1-(2-Carboxyphenylamino)-1-deoxy-D-ribulose 5-phosphate <=> Indoleglycerol phosphate. 1-(2-Carboxyphenylamino)-1-deoxy-D-ribulose 5-phosphate <=> Indoleglycerol phosphate + CO2 + H2O (R03508, EC 4.1.1.48). Catalysed by indole-3-glycerol phosphate synthase / phosphoribosylanthranilate isomerase: Shewana3_1517.
5) Indoleglycerol phosphate <=> L-Tryptophan. L-Serine + Indoleglycerol phosphate <=> L-Tryptophan + D-Glyceraldehyde 3-phosphate + H2O (R02722, EC 4.2.1.20). Catalysed by tryptophan synthase alpha chain: Shewana3_1515; tryptophan synthase beta chain: Shewana3_1516.

Reaction sequence 27:
1) Acetyl-CoA + Oxaloacetate <=> Citrate. Reaction R00351 (Shewana3_1705, Shewana3_3826), as in step 1 of reaction sequence 3.
2) Citrate <=> cis-Aconitate. Reaction R01325 (Shewana3_0433), as in step 2 of reaction sequence 3.
3) cis-Aconitate <=> Isocitrate. Reaction R01900 (Shewana3_0433), as in step 2 of reaction sequence 3.
4) Isocitrate <=> Glyoxylate. Isocitrate <=> Succinate + Glyoxylate (R00479, EC 4.1.3.1). Catalysed by isocitrate/methylisocitrate lyase: Shewana3_2942.
5) Acetyl-CoA + Glyoxylate <=> (S)-Malate. (S)-Malate + CoA <=> Acetyl-CoA + H2O + Glyoxylate (R00472, EC 2.3.3.9). Catalysed by malate synthase: Shewana3_2943.
6) (S)-Malate <=> Oxaloacetate. Reaction R00342 (Shewana3_3509), as in step 10 of reaction sequence 3.

Reaction sequence 28:
1) UDP <=> dUDP. Reaction R02018 (Shewana3_1969, Shewana3_1968), as in step 7 of reaction sequence 19.
2) dUDP <=> dUTP. Reaction R02331 (Shewana3_2272), as in step 8 of reaction sequence 19.
3) dUTP <=> dUMP. dUTP + H2O <=> dUMP + Diphosphate (R02100, EC 3.6.1.23). Catalysed by dUTP diphosphatase: Shewana3_3772.
4) dUMP <=> dTMP. dUMP + 5,10-Methylenetetrahydrofolate <=> Dihydrofolate + dTMP (R02101, EC 2.1.1.45). Catalysed by thymidylate synthase: Shewana3_3039.
5) dTMP <=> dTDP. ATP + dTMP <=> ADP + dTDP (R02094, EC 2.7.4.9). Catalysed by dTMP kinase: Shewana3_1766.
6) dTDP <=> dTTP. ATP + dTDP <=> ADP + dTTP (R02093, EC 2.7.4.6). Catalysed by nucleoside-diphosphate kinase: Shewana3_2272.

Reaction sequence 29:
1) IMP <=> Xanthosine 5'-phosphate. IMP + NAD+ + H2O <=> Xanthosine 5'-phosphate + NADH + H+ (R01130, EC 1.1.1.205). Catalysed by IMP dehydrogenase: Shewana3_1235.
2) Xanthosine 5'-phosphate <=> GMP. ATP + Xanthosine 5'-phosphate + Ammonia <=> AMP + Diphosphate + GMP (R01230, EC 6.3.5.2). Catalysed by GMP synthase (glutamine-hydrolysing): Shewana3_0890, Shewana3_1236. Alternatively: ATP + Xanthosine 5'-phosphate + L-Glutamine + H2O <=> AMP + Diphosphate + GMP + L-Glutamate (R01231, EC 6.3.5.2). Catalysed by GMP synthase (glutamine-hydrolysing): Shewana3_0890, Shewana3_1236.
3) GMP <=> GDP. ATP + GMP <=> ADP + GDP (R00332, EC 2.7.4.8). Catalysed by guanylate kinase: Shewana3_3810.
4) GDP <=> GTP. ATP + GDP <=> ADP + GTP (R00330, EC 2.7.4.6). Catalysed by nucleoside-diphosphate kinase: Shewana3_2272.

Reaction sequence 30:
1) UMP <=> UDP. ATP + UMP <=> ADP + UDP (R00158, EC 2.7.4.22). Catalysed by uridylate kinase: Shewana3_2813.
2) UDP <=> UTP. ATP + UDP <=> ADP + UTP (R00156, EC 2.7.4.6). Catalysed by nucleoside-diphosphate kinase: Shewana3_2272.
3) UTP <=> CTP. ATP + UTP + Ammonia <=> ADP + Orthophosphate + CTP (R00571, EC 6.3.4.2). Catalysed by CTP synthase: Shewana3_1115. Alternatively: ATP + UTP + L-Glutamine + H2O <=> ADP + Orthophosphate + CTP + L-Glutamate (R00573, EC 6.3.4.2). Catalysed by CTP synthase: Shewana3_1115.
4) CTP <=> CDP. ATP + CDP <=> ADP + CTP (R00570, EC 2.7.4.6). Catalysed by nucleoside-diphosphate kinase: Shewana3_2272.

Reaction sequence 31:
1) L-Tyrosine <=> 3-(4-Hydroxyphenyl)pyruvate. L-Tyrosine + 2-Oxoglutarate <=> 3-(4-Hydroxyphenyl)pyruvate + L-Glutamate (R00734, EC 2.6.1.1, 2.6.1.57, 2.6.1.9). Catalysed by aspartate aminotransferase: Shewana3_1974; histidinol-phosphate aminotransferase: Shewana3_1852; aromatic-amino-acid transaminase: Shewana3_2121.
2) 3-(4-Hydroxyphenyl)pyruvate <=> Homogentisate. 3-(4-Hydroxyphenyl)pyruvate + Oxygen <=> Homogentisate + CO2 (R02521, EC 1.13.11.27). Catalysed by 4-hydroxyphenylpyruvate dioxygenase: Shewana3_2482.
3) Homogentisate <=> 4-Maleylacetoacetate. Homogentisate + Oxygen <=> 4-Maleylacetoacetate (R02519, EC 1.13.11.5). Catalysed by homogentisate 1,2-dioxygenase: Shewana3_2481.
4) 4-Maleylacetoacetate <=> 4-Fumarylacetoacetate (R03181, EC 5.2.1.2). Catalysed by maleylacetoacetate isomerase: Shewana3_2777.
5) 4-Fumarylacetoacetate <=> Acetoacetate + Fumarate. Acetoacetate + Fumarate <=> 4-Fumarylacetoacetate + H2O (R01364, EC 3.7.1.2). Catalysed by fumarylacetoacetate (FAA) hydrolase: Shewana3_2778.

Reaction sequence 32:
1) L-Aspartate <=> Iminoaspartate. L-Aspartate + Oxygen <=> Iminoaspartate + Hydrogen peroxide (R00481, EC 1.4.3.16). Catalysed by L-aspartate oxidase: Shewana3_3033.
2) Iminoaspartate <=> Quinolinate. Quinolinate + 2 H2O + Orthophosphate <=> Iminoaspartate + Glycerone phosphate (R04292, EC 2.5.1.72). Catalysed by quinolinate synthase: Shewana3_2128.
3) Quinolinate <=> Nicotinate D-ribonucleotide. Nicotinate D-ribonucleotide + Diphosphate + CO2 <=> Quinolinate + 5-Phospho-alpha-D-ribose 1-diphosphate (R03348, EC 2.4.2.19). Catalysed by nicotinate-nucleotide pyrophosphorylase (carboxylating): Shewana3_0422.
4) Nicotinate D-ribonucleotide <=> Deamino-NAD+. ATP + Nicotinate D-ribonucleotide <=> Diphosphate + Deamino-NAD+ (R03005, EC 2.7.7.18). Catalysed by nicotinate-nucleotide adenylyltransferase: Shewana3_0998.
5) Deamino-NAD+ <=> NAD+. ATP + Deamino-NAD+ + Ammonia <=> AMP + Diphosphate + NAD+ (R00189, EC 6.3.1.5). Catalysed by NAD+ synthase: Shewana3_2438.

Reaction sequence 33:
1) Pantothenate <=> D-4'-Phosphopantothenate. ATP + Pantothenate <=> ADP + D-4'-Phosphopantothenate (R03018, EC 2.7.1.33). Catalysed by type I pantothenate kinase: Shewana3_0184.
2) D-4'-Phosphopantothenate <=> (R)-4'-Phosphopantothenoyl-L-cysteine. CTP + D-4'-Phosphopantothenate + L-Cysteine <=> CMP + Diphosphate + (R)-4'-Phosphopantothenoyl-L-cysteine (R04231, EC 6.3.2.5). Catalysed by phosphopantothenoylcysteine decarboxylase / phosphopantothenate---cysteine ligase: Shewana3_3771.
3) (R)-4'-Phosphopantothenoyl-L-cysteine <=> Pantetheine 4'-phosphate. (R)-4'-Phosphopantothenoyl-L-cysteine <=> Pantetheine 4'-phosphate + CO2 (R03269, EC 4.1.1.36). Catalysed by phosphopantothenoylcysteine decarboxylase / phosphopantothenate---cysteine ligase: Shewana3_3771.
4) Pantetheine 4'-phosphate <=> Dephospho-CoA. ATP + Pantetheine 4'-phosphate <=> Diphosphate + Dephospho-CoA (R03035, EC 2.7.7.3). Catalysed by pantetheine-phosphate adenylyltransferase: Shewana3_4091.
5) Dephospho-CoA <=> CoA. ATP + Dephospho-CoA <=> ADP + CoA (R00130, EC 2.7.1.24). Catalysed by dephospho-CoA kinase: Shewana3_0416.

Reaction sequence 34:
1) Pimeloyl-[acyl-carrier protein] <=> 8-Amino-7-oxononanoate. Pimeloyl-[acyl-carrier protein] + L-Alanine <=> 8-Amino-7-oxononanoate + Acyl-carrier protein + CO2 (R10124, EC 2.3.1.47). Catalysed by 8-amino-7-oxononanoate synthase: Shewana3_2518.
2) New starting compound: Pimeloyl-CoA <=> 8-Amino-7-oxononanoate. Pimeloyl-CoA + L-Alanine <=> 8-Amino-7-oxononanoate + CoA + CO2 (R03210, EC 2.3.1.47). Catalysed by 8-amino-7-oxononanoate synthase: Shewana3_2518.
3) 8-Amino-7-oxononanoate <=> 7,8-Diaminononanoate. S-Adenosyl-L-methionine + 8-Amino-7-oxononanoate <=> S-Adenosyl-4-methylthio-2-oxobutanoate + 7,8-Diaminononanoate (R03231, EC 2.6.1.62). Catalysed by adenosylmethionine---8-amino-7-oxononanoate aminotransferase: Shewana3_2520.
4) 7,8-Diaminononanoate <=> Dethiobiotin. ATP + 7,8-Diaminononanoate + CO2 <=> ADP + Orthophosphate + Dethiobiotin (R03182, EC 6.3.3.3). Catalysed by dethiobiotin synthetase: Shewana3_2516.
5) Dethiobiotin <=> Biotin. Dethiobiotin + Sulfur donor + 2 S-Adenosyl-L-methionine + 2 e- + 2 H+ <=> Biotin + 2 L-Methionine + 2 5'-Deoxyadenosine (R01078, EC 2.8.1.6). Catalysed by biotin synthase: Shewana3_0706, Shewana3_2519.

Reaction sequence 35:
1) GTP <=> (8S)-3',8-Cyclo-7,8-dihydroguanosine 5'-triphosphate. GTP + S-Adenosyl-L-methionine + Reduced acceptor <=> (8S)-3',8-Cyclo-7,8-dihydroguanosine 5'-triphosphate + 5'-Deoxyadenosine + L-Methionine + Acceptor (R09394, EC 4.1.99.22). Catalysed by GTP 3',8-cyclase: Shewana3_0274, Shewana3_4082.
2) (8S)-3',8-Cyclo-7,8-dihydroguanosine 5'-triphosphate <=> Precursor Z. (8S)-3',8-Cyclo-7,8-dihydroguanosine 5'-triphosphate + H2O <=> Precursor Z + Diphosphate (R11372, EC 4.6.1.17). Catalysed by cyclic pyranopterin monophosphate synthase: Shewana3_0275.
3) Precursor Z <=> Molybdopterin. Precursor Z + 2 Thiocarboxy-[sulfur-carrier protein] <=> Molybdopterin + 2 Sulfur-carrier protein (R09395, EC 2.8.1.12). Catalysed by molybdopterin synthase catalytic subunit: Shewana3_0277.
4) Molybdopterin <=> Adenylated molybdopterin. ATP + Molybdopterin <=> Diphosphate + Adenylated molybdopterin (R09726, EC 2.7.7.75). Catalysed by molybdopterin adenylyltransferase: Shewana3_0070.
5) Adenylated molybdopterin <=> Molybdoenzyme molybdenum cofactor. Adenylated molybdopterin + Molybdate <=> Molybdoenzyme molybdenum cofactor + AMP + H2O (R09735, EC 2.10.1.1). Catalysed by molybdopterin molybdotransferase: Shewana3_0131, Shewana3_4081.

Reaction sequence 36:
1) IMP <=> N6-(1,2-Dicarboxyethyl)-AMP. GTP + IMP + L-Aspartate <=> GDP + Orthophosphate + N6-(1,2-Dicarboxyethyl)-AMP (R01135, EC 6.3.4.4). Catalysed by adenylosuccinate synthase: Shewana3_0695, Shewana3_1072.
2) N6-(1,2-Dicarboxyethyl)-AMP <=> AMP. N6-(1,2-Dicarboxyethyl)-AMP <=> Fumarate + AMP (R01083, EC 4.3.2.2). Catalysed by adenylosuccinate lyase: Shewana3_1745.
3) AMP <=> ADP. ATP + AMP <=> 2 ADP (R00127, EC 2.7.4.3). Catalysed by adenylate kinase: Shewana3_2441.
4) ADP <=> ATP. ATP + NDP <=> ADP + Nucleoside triphosphate (R00331, EC 2.7.4.6). Catalysed by nucleoside-diphosphate kinase: Shewana3_2272.

Reaction sequence 37:
1) D-Ribulose 5-phosphate <=> D-Arabinose 5-phosphate. D-Arabinose 5-phosphate <=> D-Ribulose 5-phosphate (R01530, EC 5.3.1.13). Catalysed by arabinose-5-phosphate isomerase: Shewana3_0677.
2) D-Arabinose 5-phosphate <=> 3-Deoxy-D-manno-octulosonate 8-phosphate. 3-Deoxy-D-manno-octulosonate 8-phosphate + Orthophosphate <=> Phosphoenolpyruvate + D-Arabinose 5-phosphate + H2O (R03254, EC 2.5.1.55). Catalysed by 2-dehydro-3-deoxyphosphooctonate aldolase (KDO 8-P synthase): Shewana3_0775.
3) 3-Deoxy-D-manno-octulosonate 8-phosphate <=> 3-Deoxy-D-manno-octulosonate. 3-Deoxy-D-manno-octulosonate 8-phosphate + H2O <=> 3-Deoxy-D-manno-octulosonate + Orthophosphate (R03350, EC 3.1.3.45). Catalysed by 3-deoxy-D-manno-octulosonate 8-phosphate phosphatase (KDO 8-P phosphatase): Shewana3_0676.
4) 3-Deoxy-D-manno-octulosonate <=> CMP-3-deoxy-D-manno-octulosonate. CTP + 3-Deoxy-D-manno-octulosonate <=> Diphosphate + CMP-3-deoxy-D-manno-octulosonate (R03351, EC 2.7.7.38). Catalysed by 3-deoxy-manno-octulosonate cytidylyltransferase (CMP-KDO synthetase): Shewana3_1906.

Reaction sequence 38:
1) Tetrahydrofolate <=> 5,10-Methylenetetrahydrofolate. 5,10-Methylenetetrahydrofolate + Glycine + H2O <=> Tetrahydrofolate + L-Serine (R00945, EC 2.1.2.1). Catalysed by glycine hydroxymethyltransferase: Shewana3_1094.
2) 5,10-Methylenetetrahydrofolate <=> 5,10-Methenyltetrahydrofolate. 5,10-Methylenetetrahydrofolate + NADP+ <=> 5,10-Methenyltetrahydrofolate + NADPH (R01220, EC 1.5.1.5). Catalysed by methylenetetrahydrofolate dehydrogenase (NADP+) / methenyltetrahydrofolate cyclohydrolase: Shewana3_2663.
3) 5,10-Methenyltetrahydrofolate <=> 10-Formyltetrahydrofolate. 5,10-Methenyltetrahydrofolate + H2O <=> 10-Formyltetrahydrofolate + H+ (R01655, EC 3.5.4.9). Catalysed by methylenetetrahydrofolate dehydrogenase (NADP+) / methenyltetrahydrofolate cyclohydrolase: Shewana3_2663.
4) 10-Formyltetrahydrofolate <=> Tetrahydrofolate. Tetrahydrofolate + Formate + ATP <=> ADP + Orthophosphate + 10-Formyltetrahydrofolate (R00943, EC 6.3.4.3). Catalysed by formate--tetrahydrofolate ligase: Shewana3_0560.

Reaction sequence 39 (genes listed for only part of it):
1) L-Histidine <=> Urocanate. L-Histidine <=> Urocanate + Ammonia (R01168, EC 4.3.1.3). Catalysed by histidine ammonia-lyase: Shewana3_0101, Shewana3_0335, Shewana3_1490.
2) Urocanate <=> 4-Imidazolone-5-propanoate. 4-Imidazolone-5-propanoate <=> Urocanate + H2O (R02914, EC 4.2.1.49). Catalysed by urocanate hydratase: Shewana3_0100.
3) 4-Imidazolone-5-propanoate <=> N-Formimino-L-glutamate. 4-Imidazolone-5-propanoate + H2O <=> N-Formimino-L-glutamate (R02288, EC 3.5.2.7). Catalysed by imidazolonepropionase: Shewana3_0098.
4) N-Formimino-L-glutamate <=> N-Formyl-L-glutamate. Reaction R02286. No gene is listed for this step.
5) N-Formyl-L-glutamate <=> L-Glutamate. Reaction R00525. No gene is listed for this step.
  Alternative to steps 4-5: N-Formimino-L-glutamate <=> L-Glutamate. N-Formimino-L-glutamate + H2O <=> L-Glutamate + Formamide (R02285, EC 3.5.3.8). Catalysed by formiminoglutamase: Shewana3_3724.

Reaction sequence 40:
1) beta-D-Glucose 6-phosphate <=> D-Glucono-1,5-lactone 6-phosphate. Reaction R02736 (Shewana3_2151), as in step 1 of reaction sequence 6.
2) D-Glucono-1,5-lactone 6-phosphate <=> 6-Phospho-D-gluconate. Reaction R02035 (Shewana3_2150), as in step 2 of reaction sequence 6.
3) 6-Phospho-D-gluconate <=> 2-Dehydro-3-deoxy-6-phospho-D-gluconate. 6-Phospho-D-gluconate <=> 2-Dehydro-3-deoxy-6-phospho-D-gluconate + H2O (R02036, EC 4.2.1.12). Catalysed by phosphogluconate dehydratase: Shewana3_2149.
4) 2-Dehydro-3-deoxy-6-phospho-D-gluconate <=> D-Glyceraldehyde 3-phosphate + Pyruvate (R05605, EC 4.1.2.14). Catalysed by 2-dehydro-3-deoxyphosphogluconate aldolase / (4S)-4-hydroxy-2-oxoglutarate aldolase: Shewana3_2148.

Reaction sequence 41:
1) Sulfate <=> Adenylyl sulfate. ATP + Sulfate <=> Diphosphate + Adenylyl sulfate (R00529, EC 2.7.7.4). Catalysed by sulfate adenylyltransferase subunit 1: Shewana3_0864; sulfate adenylyltransferase subunit 2: Shewana3_0863.
2) Adenylyl sulfate <=> 3'-Phosphoadenylyl sulfate. ATP + Adenylyl sulfate <=> ADP + 3'-Phosphoadenylyl sulfate (R00509, EC 2.7.1.25). Catalysed by adenylylsulfate kinase: Shewana3_0866.

Name of this pathway: Metabolic pathways - Shewanella sp. ANA-3
KEGG pathway shn01100
